1362_or_mb1_mdr_rdr_dp_mb2_lib_bz_fix (JorgeAEP/JorgeEspejel_MasterThesis): Tyrosine metabolism
Organism: an organism or community that the file does not name
4 reactions and 6 genes.
The model file names no subsystems; reactions are grouped by the subsystem or pathway that their identifiers have in BiGG, VMH, KEGG or MetaCyc, so a group may be only a fragment of its pathway.

reaction | equation | compartment | EC | gene rule | PMID
34HPPOR: 4 Hydroxyphenylpyruvateoxygen oxidoreductase | 3-(4-Hydroxyphenyl)pyruvate + O2 → CO2 + Homogentisate | cytosol | 1.13.11.27 | EBJKAJ_01957 | -
HGNTOR: Homogentisateoxygen 1 2 oxidoreductase  decyclizing | Homogentisate + O2 → 4 Maleylacetoacetate + H+ | cytosol | 1.13.11.5 | EBJKAJ_01958 | -
MACACI: Maleylacetoacetate isomerase | 4 Maleylacetoacetate → 4 Fumarylacetoacetate | cytosol | 5.2.1.2 | EBJKAJ_00298 or EBJKAJ_01241 or EBJKAJ_01995 or EBJKAJ_03693 | -
FUMAC: Fumarylacetoacetase | 4 Fumarylacetoacetate + H2O → Acetoacetate + Fumarate + H+ | cytosol | 3.7.1.2 | - | -

Genes: EBJKAJ_01957, EBJKAJ_01958, EBJKAJ_00298, EBJKAJ_01241, EBJKAJ_01995, EBJKAJ_03693